One subsystem of 454154.0 (lanl/friendlyNets), a genome-scale metabolic model of Paraprevotella clara: 57 reactions and 32 genes.
The model file names no subsystems; reactions are grouped by the subsystem or pathway that their identifiers have in BiGG, VMH, KEGG or MetaCyc, so a group may be only a fragment of its pathway.

1. ATP:CMP phosphotransferase, EC 2.7.4.14, 2.7.4.25
   ATP + CMP + H+ <=> ADP + CDP  (cytosol)
   Genes: WP_118147044.1 or WP_008618597.1

2. ATP:CDP phosphotransferase, EC 2.7.4.6
   ATP + CDP <=> ADP + CTP  (cytosol)
   Genes: WP_008617663.1

3. 2'-Deoxyuridine 5'-triphosphate:oxydized-thioredoxin 2'-oxidoreductase, EC 1.17.4.2
   trdrd + CTP => trdox + H2O + dCTP  (cytosol)
   Genes: WP_118145903.1

4. ATP:dCDP phosphotransferase, EC 2.7.4.6
   dCDP + ATP <=> dCTP + ADP  (cytosol)
   Genes: WP_008617663.1

5. dCTP:cytidine 5'-phosphotransferase, EC 2.7.1.48
   Cytidine + dCTP <=> CMP + H+ + dCDP  (cytosol)
   Genes: WP_008619372.1 or WP_118147879.1

6. ATP:dCMP phosphotransferase, EC 2.7.4.14, 2.7.4.25
   dCMP + ATP + H+ <=> ADP + dCDP  (cytosol)
   Genes: WP_118147044.1 or WP_008618597.1

7. dCTP:uridine 5'-phosphotransferase, EC 2.7.1.48
   Uridine + dCTP <=> H+ + UMP + dCDP  (cytosol)
   Genes: WP_008619372.1 or WP_118147879.1

8. dATP:uridine 5'-phosphotransferase, EC 2.7.1.48
   dATP + Uridine <=> dADP + H+ + UMP  (cytosol)
   Genes: WP_008619372.1 or WP_118147879.1

9. Uridine 5'-monophosphate phosphohydrolase, EC 3.1.3.5
   H2O + UMP => Phosphate + Uridine  (cytosol)
   Genes: WP_118146290.1 or WP_118146157.1 or WP_118145530.1 or WP_118146113.1 or WP_118146003.1

10. dTTP:uridine 5'-phosphotransferase, EC 2.7.1.48
   TTP + Uridine => dTDP + H+ + UMP  (cytosol)
   Genes: WP_008619372.1 or WP_118147879.1

11. dGTP:uridine 5'-phosphotransferase, EC 2.7.1.48
   dGTP + Uridine <=> H+ + UMP + dGDP  (cytosol)
   Genes: WP_008619372.1 or WP_118147879.1

12. ATP:UMP phosphotransferase, EC 2.7.4.14, 2.7.4.22, 2.7.4.4
   ATP + H+ + UMP <=> ADP + UDP  (cytosol)
   Genes: WP_008621251.1

13. dUTP:uridine 5'-phosphotransferase, EC 2.7.1.48
   Uridine + dUTP <=> H+ + UMP + dUDP  (cytosol)
   Genes: WP_008619372.1 or WP_118147879.1

14. ITP:uridine 5'-phosphotransferase, EC 2.7.1.48
   ITP + Uridine <=> H+ + IDP + UMP  (cytosol)
   Genes: WP_008619372.1

15. ITP:cytidine 5'-phosphotransferase, EC 2.7.1.48
   ITP + Cytidine <=> IDP + CMP + H+  (cytosol)
   Genes: WP_008619372.1

16. dUTP:cytidine 5'-phosphotransferase, EC 2.7.1.48
   dUTP + Cytidine <=> dUDP + CMP + H+  (cytosol)
   Genes: WP_008619372.1 or WP_118147879.1

17. ATP:dUDP phosphotransferase, EC 2.7.4.6
   ATP + dUDP <=> ADP + dUTP  (cytosol)
   Genes: WP_008617663.1

18. dUTP nucleotidohydrolase, EC 3.6.1.19, 3.6.1.23
   H2O + dUTP => PPi + 2 H+ + dUMP  (cytosol)
   Genes: WP_118147370.1

19. 2'-Deoxyuridine 5'-monophosphate phosphohydrolase, EC 3.1.3.5
   H2O + dUMP => Phosphate + Deoxyuridine  (cytosol)
   Genes: WP_118146003.1 or WP_118146157.1 or WP_118145530.1 or WP_118146113.1 or WP_118146003.1 or WP_118146290.1

20. ATP:deoxyuridine 5'-phosphotransferase, EC 2.7.1.21
   ATP + Deoxyuridine => ADP + H+ + dUMP  (cytosol)
   Genes: WP_118146041.1

21. 5,10-Methylenetetrahydrofolate:dUMP C-methyltransferase, EC 2.1.1.45
   5-10-Methylenetetrahydrofolate + dUMP => dTMP + Dihydrofolate  (cytosol)
   Genes: WP_118147038.1

22. Thymidylate 5'-phosphohydrolase, EC 3.1.3.35, 3.1.3.5
   dTMP + H2O => Phosphate + Thymidine  (cytosol)
   Genes: WP_118146290.1 or WP_118146157.1 or WP_118145530.1 or WP_118146113.1 or WP_118146003.1

23. ATP:thymidine 5'-phosphotransferase, EC 2.7.1.21
   ATP + Thymidine => ADP + H+ + dTMP  (cytosol)
   Genes: WP_118146041.1

24. ATP:dTMP phosphotransferase, EC 2.7.4.12, 2.7.4.13, 2.7.4.9
   ATP + H+ + dTMP => ADP + dTDP  (cytosol)

25. ATP:dTDP phosphotransferase, EC 2.7.4.6
   ATP + dTDP <=> ADP + TTP  (cytosol)
   Genes: WP_008617663.1

26. dTTP:cytidine 5'-phosphotransferase, EC 2.7.1.48
   TTP + Cytidine => CMP + H+ + dTDP  (cytosol)
   Genes: WP_008619372.1 or WP_118147879.1

27. deoxyuridine:orthophosphate 2-deoxy-D-ribosyltransferase, EC 2.4.2.1, 2.4.2.23, 2.4.2.3
   Phosphate + Deoxyuridine <=> Uracil + deoxyribose-1-phosphate  (cytosol)
   Genes: WP_118146599.1 or WP_118147838.1

28. UMP:diphosphate phospho-alpha-D-ribosyltransferase, EC 2.4.2.9
   Uracil + PRPP => PPi + H+ + UMP  (cytosol)
   Genes: WP_008618145.1

29. dGTP:cytidine 5'-phosphotransferase, EC 2.7.1.48
   dGTP + Cytidine <=> CMP + H+ + dGDP  (cytosol)
   Genes: WP_008619372.1 or WP_118147879.1

30. UTP:uridine 5'-phosphotransferase, EC 2.7.1.48
   UTP + Uridine => UDP + H+ + UMP  (cytosol)
   Genes: WP_008619372.1 or WP_118147879.1

31. GTP:uridine 5'-phosphotransferase, EC 2.7.1.48
   GTP + Uridine => GDP + H+ + UMP  (cytosol)
   Genes: WP_008619372.1

32. ATP:uridine 5'-phosphotransferase, EC 2.7.1.48
   ATP + Uridine => ADP + H+ + UMP  (cytosol)
   Genes: WP_008619372.1

33. dATP:cytidine 5'-phosphotransferase, EC 2.7.1.48
   dATP + Cytidine <=> CMP + H+ + dADP  (cytosol)
   Genes: WP_008619372.1 or WP_118147879.1

34. NADPH:oxidized-thioredoxin oxidoreductase, EC 1.6.4.5, 1.8.1.9
   NADPH + H+ + trdox <=> NADP + trdrd  (cytosol)
   Genes: WP_118146611.1

35. 2'-Deoxyuridine 5'-triphosphate:oxydized-thioredoxin 2'-oxidoreductase, EC 1.17.4.2
   UTP + trdrd => H2O + dUTP + trdox  (cytosol)
   Genes: WP_118145903.1

36. CTP diphosphohydrolase (diphosphate-forming), EC 3.6.1.-, 3.6.1.65, 3.6.1.8
   H2O + CTP => PPi + CMP + 2 H+  (cytosol)
   Genes: WP_118147111.1

37. ATP:2'-deoxy-5-hydroxymethylcytidine-5'-diphosphate phosphotransferase, EC 2.7.4.6
   2'-Deoxy-5-hydroxymethylcytidine-5'-diphosphate + ATP => 2'-Deoxy-5-hydroxymethylcytidine-5'-triphosphate + ADP  (cytosol)
   Genes: WP_008617663.1

38. 2'-Deoxycytidine 5'-monophosphate phosphohydrolase, EC 3.1.3.-, 3.1.3.5
   H2O + dCMP => Deoxycytidine + Phosphate  (cytosol)
   Genes: WP_118146003.1 or WP_118146157.1 or WP_118145530.1 or WP_118146113.1 or WP_118146290.1

39. Deoxycytidine aminohydrolase, EC 3.5.4.14, 3.5.4.5
   H2O + H+ + Deoxycytidine => NH3 + Deoxyuridine  (cytosol)
   Genes: WP_008621687.1

40. dCMP aminohydrolase, EC 3.5.4.12
   H2O + H+ + dCMP => dUMP + NH3  (cytosol)
   Genes: WP_021981678.1

41. (S)-Dihydroorotate amidohydrolase, EC 3.5.2.3
   S-Dihydroorotate + H2O <=> N-Carbamoyl-L-aspartate + H+  (cytosol)
   Genes: WP_118146405.1

42. 2',3'-Cyclic CMP 3'-nucleotidohydrolase, EC 3.1.4.16
   2',3'-Cyclic CMP + H2O => 3'-CMP + H+  (cytosol)
   Genes: WP_118145530.1

43. Cytidine-5'-monophosphate phosphohydrolase, EC 3.1.3.5, 3.1.3.91
   H2O + CMP => Phosphate + Cytidine  (cytosol)
   Genes: WP_118146003.1 or WP_118146157.1 or WP_118145530.1 or WP_118146113.1 or WP_118146290.1

44. GTP:cytidine 5'-phosphotransferase, EC 2.7.1.-, 2.7.1.48
   GTP + Cytidine => GDP + CMP + H+  (cytosol)
   Genes: WP_008619372.1

45. ATP:cytidine 5'-phosphotransferase, EC 2.7.1.-, 2.7.1.213, 2.7.1.48
   ATP + Cytidine => ADP + CMP + H+  (cytosol)
   Genes: WP_008619372.1

46. UTP:cytidine 5'-phosphotransferase, EC 2.7.1.48
   UTP + Cytidine => UDP + CMP + H+  (cytosol)
   Genes: WP_008619372.1

47. Cytidine aminohydrolase, EC 3.5.4.5
   H2O + H+ + Cytidine => NH3 + Uridine  (cytosol)
   Genes: WP_008621687.1

48. 2',3'-Cyclic UMP 3'-nucleotidohydrolase, EC 3.1.4.16
   2',3'-Cyclic UMP + H2O => 3'-UMP + H+  (cytosol)
   Genes: WP_118145530.1

49. hydrogen-carbonate:L-glutamine amido-ligase (ADP-forming, carbamate-phosphorylating), EC 6.3.5.5
   H2O + 2 ATP + L-Glutamine + H2CO3 => 2 ADP + Phosphate + L-Glutamate + 2 H+ + Carbamoylphosphate  (cytosol)
   Genes: WP_118145618.1 or WP_118145562.1

50. Carbamoyl-phosphate:L-aspartate carbamoyltransferase, EC 2.1.3.2
   L-Aspartate + Carbamoylphosphate => Phosphate + H+ + N-Carbamoyl-L-aspartate  (cytosol)
   Genes: WP_008622854.1 or WP_021979588.1

51. (S)-dihydroorotate:NAD+ oxidoreductase, EC 1.3.1.14, 1.3.3.2
   NAD + S-Dihydroorotate <=> NADH + H+ + Orotate  (cytosol)
   Genes: WP_008622259.1 or WP_118145494.1

52. Orotidine-5'-phosphate:diphosphate phospho-alpha-D-ribosyl-transferase, EC 2.4.2.10
   Orotate + PRPP => PPi + H+ + Orotidylic acid  (cytosol)
   Genes: WP_021980741.1

53. orotidine-5'-phosphate carboxy-lyase (UMP-forming), EC 4.1.1.23
   Orotidylic acid + H+ => UMP + CO2  (cytosol)
   Genes: WP_118147197.1

54. ATP:UDP phosphotransferase, EC 2.7.4.6
   ATP + UDP <=> ADP + UTP  (cytosol)
   Genes: WP_008617663.1

55. Uridine triphosphate pyrophosphohydrolase, EC 3.6.1.19, 3.6.1.8
   H2O + UTP => PPi + 2 H+ + UMP  (cytosol)
   Genes: WP_118147111.1

56. UTP:L-glutamine amido-ligase (ADP-forming), EC 6.3.4.2
   H2O + ATP + L-Glutamine + UTP => ADP + Phosphate + L-Glutamate + CTP + 2 H+  (cytosol)
   Genes: WP_118147547.1

57. UTP:ammonia ligase(ADP-forming), EC 6.3.4.2
   ATP + NH3 + UTP => ADP + Phosphate + CTP + 2 H+  (cytosol)
   Genes: WP_118147547.1

Genes: WP_118147044.1, WP_008618597.1, WP_008617663.1, WP_008619372.1, WP_118147879.1, WP_118146003.1, WP_118146157.1, WP_118145530.1, WP_118146113.1, WP_118146290.1, WP_118145903.1, WP_118147197.1, WP_021981678.1, WP_021980741.1, WP_118146405.1, WP_118147111.1, WP_118146041.1, WP_008618145.1, WP_118147547.1, WP_008622854.1, WP_021979588.1, WP_118145618.1, WP_118145562.1, WP_008622259.1, WP_118145494.1, WP_008621687.1, WP_008621251.1, WP_118146599.1, WP_118147838.1, WP_118147370.1, WP_118146611.1, WP_118147038.1

Subsystem: Pyrimidine metabolism